AGORA2 Enterococcus faecalis UAA823: Glycine, serine, alanine, and threonine metabolism
Organism: Enterococcus faecalis UAA823
10 reactions and 8 genes.

1. aspartate kinase, irreversible
   L-aspartate + ATP => 4-Phospho-L-aspartate + ADP  (cytosol)
   Genes: 1157370.3.311.peg

2. aspartate-semialdehyde dehydrogenase, EC 1.2.1.11
   L-Aspartate 4-semialdehyde + NADP+ + phosphate <=> 4-Phospho-L-aspartate + H+ + NADPH  (cytosol)
   Genes: 1157370.3.1201_2.peg

3. glycine cleavage complex, EC 2.1.2.10
   S-Aminomethyldihydrolipoylprotein + 5,6,7,8-Tetrahydrofolate => Dihydrolipolprotein + 5,10-Methylenetetrahydrofolate + Ammonium  (cytosol)
   Genes: unknown gene and SC9_RS17865

4. glycine-cleavage complex, EC 1.8.1.4
   Dihydrolipolprotein + NAD+ => H+ + Lipoylprotein + NADH  (cytosol)
   Genes: (unknown gene and SC9_RS17865) or (unknown gene and SC9_RS17865 and unknown gene)

5. Glycine Hydroxymethyltransferase, Reversible, EC 2.1.2.1
   L-serine + 5,6,7,8-Tetrahydrofolate <=> Glycine + H2O + 5,10-Methylenetetrahydrofolate  (cytosol)
   Genes: 1157370.3.2360.peg

6. homoserine dehydrogenase (NADH), EC 1.1.1.3
   L-homoserine + NAD+ <=> L-Aspartate 4-semialdehyde + H+ + NADH  (cytosol)
   Genes: 1157370.3.2271.peg

7. homoserine dehydrogenase (NADPH), EC 1.1.1.3
   L-homoserine + NADP+ <=> L-Aspartate 4-semialdehyde + H+ + NADPH  (cytosol)
   Genes: 1157370.3.2271.peg

8. homoserine kinase, EC 2.7.1.39
   ATP + L-homoserine => ADP + H+ + O-phosphonato-L-homoserine(2-)  (cytosol)
   Genes: 1157370.3.2269_6.peg

9. Threonine Synthase, EC 4.2.3.1
   H2O + O-phosphonato-L-homoserine(2-) => phosphate + L-threonine  (cytosol)
   Genes: 1157370.3.2270.peg

10. serine-pyruvate aminotransferase, EC 2.6.1.51
   Pyruvate + L-serine <=> L-alanine + 3-hydroxypyruvate  (cytosol)
   Genes: SC9_RS06180 and SC9_RS06180

Genes: 1157370.3.1201_2.peg, 1157370.3.311.peg, SC9_RS17865, 1157370.3.2360.peg, 1157370.3.2271.peg, 1157370.3.2269_6.peg, SC9_RS06180, 1157370.3.2270.peg